One subsystem of Roseibacterium-elongatum (paromita98/RECONSTRUCTION-OF-GENOME-SCALE-METABOLIC-MODEL), a genome-scale metabolic model of Roseicyclus elongatus: 3 reactions and 1 gene.

- UDP-glucose + D-glucose-6-phosphate <-> UDP + Trehalose 6-phosphate in the cytosol. UDPglucose:D-glucose-6-phosphate 1-alpha-D-glucosyltransferase (EC 2.4.1.15), encoded by NZ_CP004372_1_1691320_1689848.
- UDP-glucose + beta-D-Glucose 6-phosphate <-> UDP + Trehalose 6-phosphate in the cytosol. UDP-glucose:D-glucose-6-phosphate 1-alpha-D-glucosyltransferase (EC 2.4.1.15), encoded by NZ_CP004372_1_1691320_1689848.
- UDP-glucose + 6-O-phosphonato-alpha-D-glucopyranose <-> UDP + Trehalose 6-phosphate in the cytosol. UDPglucose:D-glucose-6-phosphate 1-alpha-D-glucosyltransferase (EC 2.4.1.15), encoded by NZ_CP004372_1_1691320_1689848.

Subsystem: trehalose biosynthesis I